Steroid degradation in Corynebacterium glutamicum (strain R)
Subsystem of Path2Models BMID000000141340, a genome-scale metabolic model of Corynebacterium glutamicum (strain R). It holds 6 reactions and 2 genes.
The model assigns no subsystems; reactions are grouped by the KEGG pathway of their KEGG reaction, so a group may be only a fragment of its pathway. Arrows are two-way because the pipeline did not curate directions.

1. androstenedione:acceptor Delta1-oxidoreductase (MNXR58216_i), EC 1.3.99.4
   androstenedione + an oxidized electron acceptor <-> AH2 + androsta-1,4-diene-3,17-dione  (intracellular)
   Genes: cgR_2520 or MetaCyc_GJBE_2640_MONOMER

2. androsta-1,4-diene-3,17-dione,NADH:oxygen oxidoreductase (9alpha-hydroxylating) (MNXR19062_i), EC 1.14.13.142
   H2O + 9alpha-hydroxyandrosta-1,4-diene-3,17-dione + NAD(+) <-> H(+) + NADH(2-) + androsta-1,4-diene-3,17-dione + dioxygen  (intracellular)

3. 3,4-Dihydroxy-9,10-secoandrosta-1,3,5(10)-triene-9,17-dione:oxygen 4,5-oxidoreductase (decyclizing) (MNXR56775_i), EC 1.13.11.25
   H(+) + 3-Hydroxy-5,9,17-trioxo-4,5:9,10-disecoandrosta-1(10),2-dien-4-oate <-> 3,4-dihydroxy-9,10-secoandrosta-1,3,5(10)-triene-9,17-dione + dioxygen  (intracellular)

4. 3-hydroxy-9,10-secoandrosta-1,3,5(10)-triene-9,17-dione,FMNH2:oxygen oxidoreductase (MNXR61233_i), EC 1.14.14.12
   H(+) + H2O + 3,4-dihydroxy-9,10-secoandrosta-1,3,5(10)-triene-9,17-dione + flavin mononucleotide <-> FMNH2 + dioxygen + 3-hydroxy-9,10-secoandrosta-1,3,5(10)-triene-9,17-dione  (intracellular)

5. R09885 (MNXR19078_i)
   3-hydroxy-9,10-secoandrosta-1,3,5(10)-triene-9,17-dione <-> 9alpha-hydroxyandrosta-1,4-diene-3,17-dione  (intracellular)

6. 4,5:9,10-diseco-3-hydroxy-5,9,17-trioxoandrosta-1(10),2-diene-4-oate hydrolase ( (2Z,4Z)-2-hydroxyhexa-2,4-dienoate-forming) (MNXR61251_i), EC 3.7.1.17
   H2O + 3-Hydroxy-5,9,17-trioxo-4,5:9,10-disecoandrosta-1(10),2-dien-4-oate <-> H(+) + 2-Hydroxy-cis-hex-2,4-dienoate + 9,17-dioxo-1,2,3,4,10,19-hexanorandrostan-5-oate  (intracellular)

Genes: cgR_2520, MetaCyc_GJBE_2640_MONOMER